One subsystem of S87_minglc_871_04-11-2021 (andreas-wagner-uzh/community-assembly-2022), a genome-scale metabolic model of an organism or community that the file does not name: 13 reactions.
The model file names no subsystems; reactions are grouped by the subsystem or pathway that their identifiers have in BiGG, VMH, KEGG or MetaCyc, so a group may be only a fragment of its pathway.

1. L-Tyrosine ammonia-lyase
   L-Tyrosine -> NH3 + 4-Coumarate  (cytosol)

2. 3,4-Dihydroxymandelaldehyde:NADP+ oxidoreductase
   H2O + NADP + 3,4-Dihydroxymandelaldehyde <-> NADPH + H+ + Dihydroxymandelic acid  (cytosol)

3. 3,4-Dihydroxymandelaldehyde:NAD+ oxidoreductase
   H2O + NAD + 3,4-Dihydroxymandelaldehyde <-> NADH + H+ + Dihydroxymandelic acid  (cytosol)

4. 4-Hydroxyphenyllactate:NADP+ oxidoreductase
   NADP + HPL <-> NADPH + H+ + p-hydroxyphenylpyruvate  (cytosol)

5. 3,4-Dihydroxyphenylacetaldehyde:NADP+ oxidoreductase
   H2O + NADP + 34dhpac <-> NADPH + H+ + Homoprotocatechuate  (cytosol)

6. 4-Hydroxyphenylacetaldehyde:NAD+ oxidoreductase
   H2O + NAD + 4-Hydroxyphenylacetaldehyde -> NADH + H+ + 4-Hydroxyphenylacetate  (cytosol)

7. 4-hydroxyphenylacetate,NADH:oxygen oxidoreductase (1-hydroxylating)
   NADH + O2 + H+ + 4-Hydroxyphenylacetate -> H2O + NAD + Homogentisate  (cytosol)

8. rxn01824
   NADPH + O2 + Homogentisate -> H2O + NADP + CO2 + H+ + Gentisate aldehyde  (cytosol)

9. Gentisate aldehyde:NAD+ oxidoreductase
   H2O + NAD + Gentisate aldehyde -> NADH + H+ + Gentisate  (cytosol)

10. Gentisate:oxygen 1,2-oxidoreductase (decyclizing)
   O2 + Gentisate -> Maleylpyruvate  (cytosol)

11. 4-Hydroxyphenylacetaldehyde:NADP+ oxidoreductase
   H2O + NADP + 4-Hydroxyphenylacetaldehyde <-> NADPH + H+ + 4-Hydroxyphenylacetate  (cytosol)

12. L-Tyrosine phenol-lyase (deaminating)
   H2O + L-Tyrosine <-> NH3 + Pyruvate + Phenol  (cytosol)

13. 5-Carboxymethyl-2-hydroxymuconic-semialdehyde:NADP+ oxidoreductase
   H2O + NADP + 5-Carboxymethyl-2-hydroxymuconic semialdehyde <-> NADPH + H+ + 5-Carboxymethyl-2-hydroxymuconate  (cytosol)

Subsystem: Tyrosine metabolism